A KEGG organism pathway
Organism: Enterobacter sp. SES19 (Prokaryotes > Bacteria > Enterobacteria > Enterobacter)
The steps and any description are KEGG's general ones. This genome's genes are matched to them by orthology.
Only part of this genome's gene assignments is listed here.

## Reactions
  3-Oxo-OPC8-CoA => OPC6-CoA. OPC6-CoA + Acetyl-CoA <=> CoA + 3-Oxo-OPC8-CoA (R07891, EC 2.3.1.16). Catalysed by acetyl-CoA acyltransferase: fadI (GXP72_16230), fadA (GXP72_21740).
  3-Oxo-OPC6-CoA => OPC4-CoA. OPC4-CoA + Acetyl-CoA <=> CoA + 3-Oxo-OPC6-CoA (R07895, EC 2.3.1.16). Catalysed by acetyl-CoA acyltransferase: fadI, fadA.
  3-Oxo-OPC4-CoA => (+)-7-Isojasmonic acid CoA. (+)-7-Isojasmonic acid CoA + Acetyl-CoA <=> CoA + 3-Oxo-OPC4-CoA (R07899, EC 2.3.1.16). Catalysed by acetyl-CoA acyltransferase: fadI, fadA.
  Phosphatidylcholine => (9Z,12Z,15Z)-Octadecatrienoic acid. Phosphatidylcholine + H2O <=> 1-Acyl-sn-glycero-3-phosphocholine + (9Z,12Z,15Z)-Octadecatrienoic acid (R07859, EC 3.1.1.4). Catalysed by phospholipase A1/A2: pldA (GXP72_21855).
  Phosphatidylcholine => (9Z,12Z,15Z)-Octadecatrienoic acid. Phosphatidylcholine + H2O <=> 2-Acyl-sn-glycero-3-phosphocholine + (9Z,12Z,15Z)-Octadecatrienoic acid (R07860, EC 3.1.1.32). Catalysed by phospholipase A1/A2: pldA.

This pathway is alpha-Linolenic acid metabolism - Enterobacter sp. SES19.
KEGG pathway ente00592
Class: Metabolism > Lipid metabolism
